Cardiolipin Biosynthesis CL(i-14:0/i-14:0/19:0/21:0) (SMP0392493, PW402166)

Organism: Homo sapiens
Category: Metabolite Pathway / Metabolic

Summary
Cardiolipin (CL) is an important component of the inner mitochondrial membrane where it constitutes about 20% of the total lipid composition. It is essential for the optimal function of numerous enzymes that are involved in mitochondrial energy metabolism (Wikipedia). Cardiolipin biosynthesis occurs mainly in the mitochondria, but there also exists an alternative synthesis route for CDP-diacylglycerol that takes place in the endoplasmic reticulum. This second route may supplement this pathway. All membrane-localized enzymes are coloured dark green in the image. First, dihydroxyacetone phosphate (or glycerone phosphate) from glycolysis is used by the cytosolic enzyme glycerol-3-phosphate dehydrogenase [NAD(+)] to synthesize sn-glycerol 3-phosphate. Second, the mitochondrial outer membrane enzyme glycerol-3-phosphate acyltransferase esterifies an acyl-group to the sn-1 position of sn-glycerol 3-phosphate to form 1-acyl-sn-glycerol 3-phosphate (lysophosphatidic acid or LPA). Third, the enzyme 1-acyl-sn-glycerol-3-phosphate acyltransferase converts LPA into phosphatidic acid (PA or 1,2-diacyl-sn-glycerol 3-phosphate) by esterifying an acyl-group to the sn-2 position of the glycerol backbone. PA is then transferred to the inner mitochondrial membrane to continue cardiolipin synthesis. Fourth, magnesium-dependent phosphatidate cytidylyltransferase catalyzes the conversion of PA into CDP-diacylglycerol. Fifth, CDP-diacylglycerol--glycerol-3-phosphate 3-phosphatidyltransferase synthesizes phosphatidylglycerophosphate (PGP). Sixth, phosphatidylglycerophosphatase and protein-tyrosine phosphatase dephosphorylates PGP to form phosphatidylglycerol (PG). Last, cardiolipin synthase catalyzes the synthesis of cardiolipin by transferring a phosphatidyl group from a second CDP-diacylglycerol to PG. It requires a divalent metal cation cofactor.

Reactions among these elements
1. Dihydroxyacetone phosphate + NADH => Glycerol 3-phosphate + NAD; catalysed by Glycerol-3-phosphate dehydrogenase [NAD(+)], cytoplasmic (GPD1)
2. Isotetradecanoyl-CoA + Glycerol 3-phosphate => Coenzyme A + LysoPA(i-14:0/0:0); catalysed by Glycerol-3-phosphate acyltransferase (GPAM)
3. LysoPA(i-14:0/0:0) + Isotetradecanoyl-CoA => PA(i-14:0/i-14:0) + Coenzyme A; catalysed by 1-Acyl-sn-glycerol-3-phosphate acyltransferase epsilon (AGPAT5)
4. Cytidine triphosphate + PA(i-14:0/i-14:0) => Pyrophosphate + CDP-DG(i-14:0/i-14:0); catalysed by Phosphatidate cytidylyltransferase 2 (CDS2)
5. CDP-DG(i-14:0/i-14:0) + Glycerol 3-phosphate => PGP(i-14:0/i-14:0) + Cytidine monophosphate; catalysed by CDP-diacylglycerol--glycerol-3-phosphate 3-phosphatidyltransferase, mitochondrial (PGS1)

Proteins
Glycerol-3-phosphate dehydrogenase [NAD(+)], cytoplasmic (GPD1, P21695); 1-Acyl-sn-glycerol-3-phosphate acyltransferase epsilon (AGPAT5, Q9NUQ2); Phosphatidate cytidylyltransferase 2 (CDS2, O95674); CDP-diacylglycerol--glycerol-3-phosphate 3-phosphatidyltransferase, mitochondrial (PGS1, Q32NB8); Phosphatidylglycerophosphatase and protein-tyrosine phosphatase 1 (PTPMT1, Q8WUK0); Cardiolipin synthase (CRLS1, Q9UJA2); Glycerol-3-phosphate acyltransferase

Genes in the diagram
GPAM

Metabolites
CDP-DG(i-14:0/i-14:0); Coenzyme A; Cytidine monophosphate; Cytidine triphosphate; Dihydroxyacetone phosphate; Glycerol 3-phosphate; Hydrogen Ion; Isotetradecanoyl-CoA; LysoPA(i-14:0/0:0); NAD; NADH; PA(i-14:0/i-14:0); PG(16:0/16:0); PGP(i-14:0/i-14:0); Phosphate; Pyrophosphate; Water

References
PMID 16678169, PMID 21173190, PMID 22409430, PMID 16460752, PMID 24549054, PMID 7772607, PMID 14702039, PMID 17974005